One subsystem of AGORA2 Enterobacter aerogenes EA1509E, a genome-scale metabolic model of Enterobacter aerogenes EA1509E, version 2.01: 3 reactions and 4 genes.

- H2O + N-Methyl-2-oxoglutaramate <=> 2-Oxoglutarate + methylammonium in the cytosol. N-Methyl-2-oxoglutaramate methylamidohydrolase, encoded by EAEROS_RS23880 or WP_015366604.1 or WP_001297937.1.
- FAD + H2O + trimethylamine => FADH2 + H+ + Trimethylamine N-oxide in the cytosol. NADH:trimethylamine-N-oxide oxidoreductase, irreversible, encoded by EAEROS_RS25005.
- 2 H+ + NADH + Trimethylamine N-oxide => H2O + NAD+ + trimethylamine in the cytosol. NADH:trimethylamine-N-oxide oxidorductase, irreversible, encoded by EAEROS_RS25005.

Genes: EAEROS_RS25005, EAEROS_RS23880, WP_015366604.1, WP_001297937.1

Subsystem: Primary amine metabolism